AGORA2 Escherichia coli MS 146 1: Heme synthesis
Organism: Escherichia coli MS 146 1
9 reactions and 10 genes.

reaction | equation | compartment | EC | gene rule | PMID
Ferrochelatase, Cytosol | Fe2+ + Protoporphyrin => 2 H+ + Protoheme | cytosol | - | HMPREF9543_RS04750 | -
Heme O synthase | Farnesyl diphosphate + H2O + Protoheme => Heme O + Diphosphate | cytosol | 2.5.1.- | HMPREF9543_RS04975 | -
glutamate-1-semialdehyde aminotransferase | L-Glutamate 1-semialdehyde <=> 5-Amino-4-oxopentanoate | cytosol | 5.4.3.8 | HMPREF9543_RS08595 | -
Porphobilinogen Synthase | 2 5-Amino-4-oxopentanoate => 2 H2O + H+ + Porphobilinogen | cytosol | 4.2.1.24 | HMPREF9543_RS05250 | -
Hydroxymethylbilane Synthase | H2O + 4 Porphobilinogen => Hydroxymethylbilane + 4 Ammonium | cytosol | 2.5.1.61, 4.3.1.8 | HMPREF9543_RS10030 | -
Uroporphyrinogen-Iii Synthase | Hydroxymethylbilane => H2O + Uroporphyrinogen III | cytosol | 4.2.1.75 | HMPREF9543_RS10025 or (WP_001275859.1 or HMPREF9543_RS11780) | -
Uroporphyrinogen Decarboxylase (Uroporphyrinogen Iii) | 4 H+ + Uroporphyrinogen III => 4 CO2 + Coproporphyrinogen III | cytosol | 4.1.1.37 | HMPREF9543_RS11645 | -
Coproporphyrinogen Oxidase (O2 Required) | Coproporphyrinogen III + 2 H+ + O2 => 2 CO2 + 2 H2O + Protoporphyrinogen IX | cytosol | 1.3.3.3 | HMPREF9543_RS01970 | -
uroporphyrinogen decarboxylase (uroporphyrinogen I) | UroporphyrinogenI + 4 H+ => 4 CO2 + Coproporphyrinogen I | cytosol | 4.1.1.37 | HMPREF9543_RS11645 | -

Genes: HMPREF9543_RS01970, HMPREF9543_RS04750, HMPREF9543_RS08595, HMPREF9543_RS04975, HMPREF9543_RS10030, HMPREF9543_RS05250, HMPREF9543_RS10025, WP_001275859.1, HMPREF9543_RS11780, HMPREF9543_RS11645